Aminosugars metabolism in Acinetobacter baumannii strain 470.1579
Subsystem of iCN718 strain model 470.1579, a genome-scale metabolic model of Acinetobacter baumannii strain 470.1579. It holds 9 reactions and 7 genes.

- D-Fructose 6-phosphate + L-Glutamine -> D-Glucosamine 6-phosphate + L-Glutamate in the cytosol. Glutamine-fructose-6-phosphate transaminase (EC 2.6.1.16), encoded by ABAYE0089.
- D-Glucosamine 1-phosphate <-> D-Glucosamine 6-phosphate in the cytosol. Phosphoglucosamine mutase (EC 5.4.2.10), encoded by ABAYE0167.
- Acetyl-CoA + D-Glucosamine 1-phosphate -> N-Acetyl-D-glucosamine 1-phosphate + CoA + H+ in the cytosol. Glucosamine-1-phosphate N-acetyltransferase (EC 2.3.1.157, 2.3.1.4), encoded by ABAYE0090.
- N-Acetyl-D-glucosamine 1-phosphate + H+ + UTP C9H11N2O15P3 <-> Diphosphate + UDP-N-acetyl-D-glucosamine in the cytosol. UDP-N-acetylglucosamine diphosphorylase (EC 2.7.7.23), encoded by ABAYE0090.
- H2O + UDP-N-acetyl-D-glucosamine <-> N-Acetyl-D-mannosamine + H+ + UDP C9H11N2O12P2 in the cytosol. UDP-N-acetyl-D-glucosamine 2-epimerase (Hydrolysis) (EC 3.2.1.183, 5.1.3.14, 5.1.3.7), encoded by ABAYE0969.
- UDP-N-acetyl-D-glucosamine <-> UDP-N-acetyl-D-mannosamine in the cytosol. UDP-N-acetylglucosamine 2-epimerase (EC 5.1.3.14), encoded by ABAYE0969.
- Phosphoenolpyruvate + UDP-N-acetyl-D-glucosamine -> Phosphate + UDP-N-acetyl-3-O-(1-carboxyvinyl)-D-glucosamine in the cytosol. UDP-N-acetylglucosamine 1-carboxyvinyltransferase (EC 2.5.1.7), encoded by ABAYE3133.
- H+ + NADPH + UDP-N-acetyl-3-O-(1-carboxyvinyl)-D-glucosamine -> NADP+ + UDP-N-acetylmuramate in the cytosol. UDP-N-acetylenolpyruvoylglucosamine reductase (EC 1.3.1.98), encoded by ABAYE1526.
- N,N'-diacetylchitobiose + H2O -> 2 N-Acetyl-D-glucosamine in the cytosol. Beta-N-acetylhexosaminidase, cytosol (EC 3.2.1.52), encoded by ABAYE3272.